# Biosynthesis of amino acids - Erysipelothrix larvae
KEGG pathway erl01230
Organism: Erysipelothrix larvae (Prokaryotes > Bacteria > other Bacillota > Erysipelothrix)
Derived from the reference map by orthology, which does not show that the pathway is active here.
Class: Pathway map

[Glycolysis, core module involving three-carbon compounds (module M00002, complete in this genome)]
1) Glycerone phosphate <=> D-Glyceraldehyde 3-phosphate. D-Glyceraldehyde 3-phosphate <=> Glycerone phosphate (R01015, EC 5.3.1.1). Catalysed by triosephosphate isomerase (TIM): AOC36_07875.
2) D-Glyceraldehyde 3-phosphate <=> 3-Phospho-D-glyceroyl phosphate. D-Glyceraldehyde 3-phosphate + Orthophosphate + NAD+ <=> 3-Phospho-D-glyceroyl phosphate + NADH + H+ (R01061, EC 1.2.1.12). Catalysed by glyceraldehyde 3-phosphate dehydrogenase (phosphorylating): AOC36_00640.
3) 3-Phospho-D-glyceroyl phosphate <=> 3-Phospho-D-glycerate. ATP + 3-Phospho-D-glycerate <=> ADP + 3-Phospho-D-glyceroyl phosphate (R01512, EC 2.7.2.3). Catalysed by phosphoglycerate kinase: AOC36_07880.
4) 3-Phospho-D-glycerate <=> 2-Phospho-D-glycerate. 2-Phospho-D-glycerate <=> 3-Phospho-D-glycerate (R01518, EC 5.4.2.11, 5.4.2.12). Catalysed by 2,3-bisphosphoglycerate-dependent phosphoglycerate mutase: gpmA (AOC36_03445); 2,3-bisphosphoglycerate-independent phosphoglycerate mutase: AOC36_04235.
5) 2-Phospho-D-glycerate <=> Phosphoenolpyruvate. 2-Phospho-D-glycerate <=> Phosphoenolpyruvate + H2O (R00658, EC 4.2.1.11). Catalysed by enolase 1/2/3: eno (AOC36_07870).
6) Phosphoenolpyruvate => Pyruvate. ATP + Pyruvate <=> ADP + Phosphoenolpyruvate (R00200, EC 2.7.1.40). Catalysed by pyruvate kinase: AOC36_05310.

[Threonine biosynthesis, aspartate => homoserine => threonine (module M00018, complete in this genome)]
1) L-Aspartate => 4-Phospho-L-aspartate. ATP + L-Aspartate <=> ADP + 4-Phospho-L-aspartate (R00480, EC 2.7.2.4). Catalysed by aspartate kinase: AOC36_04480.
2) 4-Phospho-L-aspartate => L-Aspartate 4-semialdehyde. L-Aspartate 4-semialdehyde + Orthophosphate + NADP+ <=> 4-Phospho-L-aspartate + NADPH + H+ (R02291, EC 1.2.1.11). Catalysed by aspartate-semialdehyde dehydrogenase: AOC36_04485.
3) L-Aspartate 4-semialdehyde => L-Homoserine. L-Homoserine + NAD+ <=> L-Aspartate 4-semialdehyde + NADH + H+ (R01773, EC 1.1.1.3). Catalysed by homoserine dehydrogenase: AOC36_04475. Alternatively: L-Homoserine + NADP+ <=> L-Aspartate 4-semialdehyde + NADPH + H+ (R01775, EC 1.1.1.3). Catalysed by homoserine dehydrogenase: AOC36_04475.
4) L-Homoserine => O-Phospho-L-homoserine. ATP + L-Homoserine <=> ADP + O-Phospho-L-homoserine (R01771, EC 2.7.1.39). Catalysed by homoserine kinase: AOC36_04460.
5) O-Phospho-L-homoserine => L-Threonine. O-Phospho-L-homoserine + H2O <=> L-Threonine + Orthophosphate (R01466, EC 4.2.3.1). Catalysed by threonine synthase: AOC36_04465.

[Proline biosynthesis, glutamate => proline (module M00015, complete in this genome)]
1) L-Glutamate => L-Glutamyl 5-phosphate. ATP + L-Glutamate <=> ADP + L-Glutamyl 5-phosphate (R00239, EC 2.7.2.11). Catalysed by glutamate 5-kinase: AOC36_10400.
2) L-Glutamyl 5-phosphate => L-Glutamate 5-semialdehyde. L-Glutamate 5-semialdehyde + Orthophosphate + NADP+ <=> L-Glutamyl 5-phosphate + NADPH + H+ (R03313, EC 1.2.1.41). Catalysed by glutamate-5-semialdehyde dehydrogenase: proA (AOC36_10405).
3) L-Glutamate 5-semialdehyde => (S)-1-Pyrroline-5-carboxylate. L-Glutamate 5-semialdehyde <=> (S)-1-Pyrroline-5-carboxylate + H2O (R03314). Non-enzymatic.
4) (S)-1-Pyrroline-5-carboxylate => L-Proline. L-Proline + NADP+ <=> (S)-1-Pyrroline-5-carboxylate + NADPH + H+ (R01251, EC 1.5.1.2). Catalysed by pyrroline-5-carboxylate reductase: AOC36_03270.

[Cysteine biosynthesis, serine => cysteine (module M00021, complete in this genome)]
1) L-Serine => O-Acetyl-L-serine. L-Serine + Acetyl-CoA <=> O-Acetyl-L-serine + CoA (R00586, EC 2.3.1.30). Catalysed by serine O-acetyltransferase: AOC36_09840.
2) O-Acetyl-L-serine + Hydrogen sulfide => L-Cysteine. O-Acetyl-L-serine + Hydrogen sulfide <=> L-Cysteine + Acetate (R00897, EC 2.5.1.47). Catalysed by cysteine synthase: AOC36_06040.

[Pentose phosphate pathway, non-oxidative phase, fructose-6P => ribose-5P (module M00007, partly present)]
1) D-Fructose 6-phosphate + D-Glyceraldehyde 3-phosphate <=> D-Erythrose 4-phosphate + D-Xylulose 5-phosphate (R01067, EC 2.2.1.1). Catalysed by transketolase: AOC36_08270, AOC36_08275, AOC36_10875.
2) D-Erythrose 4-phosphate + D-Fructose 6-phosphate <=> Sedoheptulose 7-phosphate + D-Glyceraldehyde 3-phosphate. Reaction R08575. No gene is listed for this step.
3) Sedoheptulose 7-phosphate + D-Glyceraldehyde 3-phosphate <=> D-Ribose 5-phosphate + D-Xylulose 5-phosphate (R01641, EC 2.2.1.1). Catalysed by transketolase: AOC36_08270, AOC36_08275, AOC36_10875.
4) D-Xylulose 5-phosphate <=> D-Ribulose 5-phosphate. D-Ribulose 5-phosphate <=> D-Xylulose 5-phosphate (R01529, EC 5.1.3.1). Catalysed by ribulose-phosphate 3-epimerase: AOC36_05405.
5) D-Ribulose 5-phosphate <=> D-Ribose 5-phosphate. D-Ribose 5-phosphate <=> D-Ribulose 5-phosphate (R01056, EC 5.3.1.6). Catalysed by ribose 5-phosphate isomerase A: AOC36_11320.

[Formaldehyde assimilation, ribulose monophosphate pathway (module M00345, partly present)]
1) D-Ribulose 5-phosphate + Formaldehyde <=> D-arabino-Hex-3-ulose 6-phosphate. Reaction R05338. No gene is listed for this step.
2) D-arabino-Hex-3-ulose 6-phosphate <=> D-Fructose 6-phosphate. Reaction R05339. No gene is listed for this step.
3) D-Fructose 6-phosphate <=> D-Fructose 1,6-bisphosphate. ATP + D-Fructose 6-phosphate <=> ADP + D-Fructose 1,6-bisphosphate (R00756, EC 2.7.1.11). Catalysed by 6-phosphofructokinase 1: AOC36_05315; ATP-dependent phosphofructokinase / diphosphate-dependent phosphofructokinase: AOC36_04045.
4) D-Fructose 1,6-bisphosphate <=> D-Glyceraldehyde 3-phosphate. D-Fructose 1,6-bisphosphate <=> Glycerone phosphate + D-Glyceraldehyde 3-phosphate (R01068, EC 4.1.2.13). Catalysed by fructose-bisphosphate aldolase, class I: AOC36_05120; fructose-bisphosphate aldolase, class II: AOC36_08290, AOC36_11235.

[Further reactions]
* L-Aspartate 4-semialdehyde => (2S,4S)-4-Hydroxy-2,3,4,5-tetrahydrodipicolinate. L-Aspartate 4-semialdehyde + Pyruvate <=> (2S,4S)-4-Hydroxy-2,3,4,5-tetrahydrodipicolinate + H2O (R10147, EC 4.3.3.7). Catalysed by 4-hydroxy-tetrahydrodipicolinate synthase: AOC36_10275.
* N-Acetyl-L-2-amino-6-oxopimelate => N6-Acetyl-LL-2,6-diaminoheptanedioate. N6-Acetyl-LL-2,6-diaminoheptanedioate + 2-Oxoglutarate <=> N-Acetyl-L-2-amino-6-oxopimelate + L-Glutamate (R04467, EC 2.6.1.-). Catalysed by aminotransferase: AOC36_11460.
* N-Succinyl-LL-2,6-diaminoheptanedioate => LL-2,6-Diaminoheptanedioate. N-Succinyl-LL-2,6-diaminoheptanedioate + H2O <=> Succinate + LL-2,6-Diaminoheptanedioate (R02734, EC 3.5.1.18). Catalysed by succinyl-diaminopimelate desuccinylase: AOC36_06365, AOC36_07010.
* L-Cystathionine => L-Homocysteine. L-Cystathionine + H2O <=> L-Homocysteine + Ammonia + Pyruvate (R01286, EC 4.4.1.13). Catalysed by cysteine-S-conjugate beta-lyase: AOC36_02855, AOC36_03025, AOC36_06405.
* L-Methionine => S-Adenosyl-L-methionine. Orthophosphate + Diphosphate + S-Adenosyl-L-methionine <=> ATP + L-Methionine + H2O (R00177, EC 2.5.1.6). Catalysed by S-adenosylmethionine synthetase: AOC36_05565, AOC36_06775.
* S-Adenosyl-L-homocysteine => S-Ribosyl-L-homocysteine. S-Adenosyl-L-homocysteine + H2O <=> S-Ribosyl-L-homocysteine + Adenine (R00194, EC 3.2.2.9). Catalysed by adenosylhomocysteine nucleosidase: AOC36_04690.
* Chorismate <=> Prephenate (R01715, EC 5.4.99.5). Catalysed by chorismate mutase: AOC36_10205; chorismate mutase: AOC36_04470.
* D-Ribose 5-phosphate => 5-Phospho-alpha-D-ribose 1-diphosphate. ATP + D-Ribose 5-phosphate <=> AMP + 5-Phospho-alpha-D-ribose 1-diphosphate (R01049, EC 2.7.6.1). Catalysed by ribose-phosphate pyrophosphokinase: AOC36_00210.
* L-Histidinol phosphate => L-Histidinol. L-Histidinol phosphate + H2O <=> L-Histidinol + Orthophosphate (R03013, EC 3.1.3.15). Catalysed by histidinol-phosphatase (PHP family): AOC36_01655.
* L-Aspartate => L-Asparagine. ATP + L-Aspartate + Ammonia <=> AMP + Diphosphate + L-Asparagine (R00483, EC 6.3.1.1). Catalysed by aspartate--ammonia ligase: AOC36_10085.
* L-Glutamate => L-Glutamine. ATP + L-Glutamate + Ammonia <=> ADP + Orthophosphate + L-Glutamine (R00253, EC 6.3.1.2). Catalysed by glutamine synthetase: AOC36_01765.
* Glycine <=> L-Serine. 5,10-Methylenetetrahydrofolate + Glycine + H2O <=> Tetrahydrofolate + L-Serine (R00945, EC 2.1.2.1). Catalysed by glycine hydroxymethyltransferase: glyA (AOC36_11035).
* L-Serine => Pyruvate. L-Serine <=> Pyruvate + Ammonia (R00220, EC 4.3.1.17). Catalysed by L-serine dehydratase: AOC36_02255, AOC36_02260.
* (S)-1-Pyrroline-5-carboxylate => L-Proline. L-Proline + NAD+ <=> (S)-1-Pyrroline-5-carboxylate + NADH + H+ (R01248, EC 1.5.1.2). Catalysed by pyrroline-5-carboxylate reductase: AOC36_03270.
* O-Phospho-L-serine => L-Cysteine. O-Phospho-L-serine + Hydrogen sulfide <=> L-Cysteine + Orthophosphate (R07274, EC 2.5.1.47). Catalysed by cysteine synthase: AOC36_06040.

[Modules complete in this genome]
* Cysteine biosynthesis, serine => cysteine (M00021)
* Glycolysis, core module involving three-carbon compounds (M00002)
* PRPP biosynthesis, ribose-5P => PRPP (M00005)
* Proline biosynthesis, glutamate => proline (M00015)
* Threonine biosynthesis, aspartate => homoserine => threonine (M00018)
